270498.27 (emmamglass/ProbioticsAndWomensHealth): Glycerolipid metabolism
Organism: Christensenella hongkongensis
9 reactions and 12 genes.
The model file names no subsystems; reactions are grouped by the subsystem or pathway that their identifiers have in BiGG, VMH, KEGG or MetaCyc, so a group may be only a fragment of its pathway.
The model names genes by KEGG entries, such as cmiu:B1H56_02180. These are probably homologs, not this organism's own genes.

- D-Glyceraldehyde + H2O + NAD -> Glycerate + NADH + 2 H+ in the cytosol. D-Glyceraldehyde:Nad+ Oxidoreductase (EC 1.2.1.3), encoded by cmiu:B1H56_02180 or cmiu:B1H56_02515 or mpro:BJP34_10025.
- Glyceride + H2O <-> Carboxylic acid + H+ + Glycerol in the cytosol. Monoacylglycerol Acylhydrolase (EC 3.1.1.23, 3.1.1.79), encoded by dmt:DESME_01210.
- ATP + Glycerol <-> ADP + H+ + Glycerol-3-phosphate in the cytosol. ATP:glycerol 3-phosphotransferase (EC 2.7.1.30), encoded by cmiu:B1H56_08130.
- NAD + Glycerol <-> NADH + H+ + Glycerone in the cytosol. Glycerol:Nad+ 2-Oxidoreductase (EC 1.1.1.6), encoded by cbut:ATN24_08780.
- 2,3-Di-O-acyl-1-O-(6-O-alpha-D-galactosyl-beta-D-galactosyl)-D- glycerol + H2O <-> MGDG + alpha-D-Galactose in the cytosol. Digalactosyl-diacylglycerol galactohydrolase (EC 3.2.1.22), encoded by ssm:Spirs_0837.
- 1,2-Diacyl-sn-glycerol + UDP-glucose <-> Glcbeta1->3acyl2Gro + UDP in the cytosol. UDPglucose:1,2-diacylglycerol 3-D-glucosyltransferase (EC 2.4.1.157, 2.4.1.336), encoded by bact:AB656_04325 or cmiu:B1H56_06375.
- UDP-glucose + Glcbeta1->3acyl2Gro <-> Diglucosyl-diacylglycerol + UDP in the cytosol. Diglucosyl diacylglycerol synthase (EC 2.4.1.-, 2.4.1.315), encoded by cmiu:B1H56_06375.
- Diglucosyl-diacylglycerol + Phosphatidylglycerol <-> Glycerophosphoglycoglycerolipid + 1,2-Diacyl-sn-glycerol in the cytosol. Phosphatidylglycerol:Membrane-Derived-Oligosaccharide-D-Glucose Glycerophosphotransferase (EC 2.7.8.20), encoded by orn:DV701_17895.
- ATP + 1,2-Diacyl-sn-glycerol <-> 1,2-diacyl-sn-glycerol 3-phosphate + ADP + H+ in the cytosol. ATP:1,2-diacylglycerol 3-phosphotransferase (EC 2.7.1.107), encoded by apr:Apre_0330 or cmiu:B1H56_02830.